Achromobacter xylosoxidans GCA_000967095.1 (cristalzucsd/Achromobacter_xylosoxidans), a genome-scale metabolic model of Achromobacter xylosoxidans: subsystems with one or two reactions
The model file names no subsystems; reactions are grouped by the subsystem or pathway that their identifiers have in BiGG, VMH, KEGG or MetaCyc, so a group may be only a fragment of its pathway.

1. HCO3 equilibration reaction, EC 4.2.1.1
   H2O + CO2 ⇌ H+ + Bicarbonate  (cytoplasm)
   Genes: G_CCH08864__46__1 [CCH08864.1] or G_CCH06639__46__1 [CCH06639.1]
Subsystem: Butanoate metabolism

1. Uricase, EC 1.7.3.3
   O2 + 2 H2O + Urate → Hydrogen peroxide + CO2 + Allantoin  (cytoplasm)
   Genes: G_CCH04421__46__1 [CCH04421.1]
Subsystem: Nucleotides and nucleic acids

1. Betaine-aldehyde dehydrogenase, EC 1.2.1.8
   NAD+ + H2O + Betaine aldehyde → 2 H+ + Glycine betaine + NADH  (cytoplasm)
   Genes: G_CCH07651__46__1 [CCH07651.1]
Subsystem: Glycine, serine and threonine metabolism

1. Betaine-aldehyde dehydrogenase, EC 1.2.1.8
   NADP+ + H2O + Betaine aldehyde → 2 H+ + Glycine betaine + NADPH  (cytoplasm)
   Genes: G_CCH07651__46__1 [CCH07651.1]
Subsystem: Alternate Carbon and Nitrogen source, Amines and Polyamines Metabolism

1. Cyanide sulfurtransferase, EC 2.8.1.1
   Hydrogen cyanide + Thiosulfate → Thiocyanate + H+ + Sulfite  (cytoplasm)
   Genes: G_CCH04267__46__1 [CCH04267.1]
Subsystem: Sulfite metabolism

1. Superoxide dismutase, EC 1.15.1.1
   2 H+ + 2 Superoxide anion → O2 + Hydrogen peroxide  (cytoplasm)
   Genes: G_CCH09106__46__1 [CCH09106.1] or G_CCH09106__46__1 [CCH09106.1] or G_CCH09583__46__1 [CCH09583.1] or G_CCH06885__46__1 [CCH06885.1]
2. Catalase, EC 1.11.1.21, 1.11.1.6
   2 Hydrogen peroxide → O2 + 2 H2O  (cytoplasm)
   Genes: G_CCH09856__46__1 [CCH09856.1] or G_CCH10258__46__1 [CCH10258.1] or G_CCH10258__46__1 [CCH10258.1] or G_CCH06180__46__1 [CCH06180.1] or G_CCH06180__46__1 [CCH06180.1]
Subsystem: ROS Detoxification

1. Choline dehydrogenase, EC 1.1.1.1
   NAD+ + Choline → H+ + Betaine aldehyde + NADH  (cytoplasm)
   Genes: G_CCH08542__46__1 [CCH08542.1] or G_CCH07480__46__1 [CCH07480.1] or G_CCH06219__46__1 [CCH06219.1]
Subsystem: Other Amino Acid Metabolism

1. Trans-aconitate methyltransferase, EC 2.1.1.144
   S-Adenosyl-L-methionine + Trans-Aconitate → S-Adenosyl-L-homocysteine + E-3-carboxy-2-pentenedioate 6-methyl ester  (cytoplasm)
   Genes: G_CCH07184__46__1 [CCH07184.1]
2. Aconitate isomerase (spontaneous), EC 5.3.3.7
   Trans-Aconitate ⇌ Cis-Aconitate  (cytoplasm)
   Genes: none (spontaneous)
Subsystem: Alternate Carbon

1. ATP maintenance requirement, EC 3.6.1.5, 3.6.3.34, 3.6.3.20, 3.6.3.53, 3.6.3.8, 3.6.3.32, 3.6.4.12, 3.6.3.48, 3.6.3.40, 3.6.3.9, 3.6.3.23, 3.6.3.22, 3.6.3.54, 3.6.3.1, 3.6.1.8, 3.6.3.29, 3.6.3.17, 3.6.3.50, 3.6.3.39, 3.6.3.19, 3.6.3.4, 3.6.3.35, 3.6.3.16, 3.6.4.4, 3.6.3.37, 3.6.4.8, 3.6.3.31, 3.6.3.6, 3.6.4.5, 3.6.3.52, 3.6.3.2, 3.6.3.14, 3.6.3.51, 3.6.3.25, 3.6.3.38, 3.6.3.33, 3.6.3.43, 3.6.4.10, 3.6.4.13, 3.6.3.3, 3.6.3.10, 3.6.3.24, 3.6.3.44, 3.6.3.15, 3.6.3.5, 3.6.1.3, 3.6.1.15, 3.6.4.2, 3.6.4.3, 3.6.3.42, 3.6.3.11, 3.6.3.28, 3.6.3.30, 3.6.4.1, 3.6.4.11, 3.6.3.47, 3.6.4.6, 3.6.3.36, 3.6.3.21, 3.6.3.12, 3.6.3.18, 3.6.3.26, 3.6.3.27, 3.6.3.7, 3.6.4.9, 3.6.4.7, 3.6.3.46, 3.6.3.41, 3.6.3.49
   ATP + H2O → H+ + ADP + Phosphate  (cytoplasm)
2. Nucleoside-triphosphatase (ATP), EC 3.6.1.5, 3.6.3.34, 3.6.3.20, 3.6.3.53, 3.6.3.8, 3.6.3.32, 3.6.4.12, 3.6.3.48, 3.6.3.40, 3.6.3.9, 3.6.3.23, 3.6.3.22, 3.6.3.54, 3.6.3.1, 3.6.1.8, 3.6.3.29, 3.6.3.17, 3.6.3.50, 3.6.3.39, 3.6.3.19, 3.6.3.4, 3.6.3.35, 3.6.3.16, 3.6.4.4, 3.6.3.37, 3.6.4.8, 3.6.3.31, 3.6.3.6, 3.6.4.5, 3.6.3.52, 3.6.3.2, 3.6.3.14, 3.6.3.51, 3.6.3.25, 3.6.3.38, 3.6.3.33, 3.6.3.43, 3.6.4.10, 3.6.4.13, 3.6.3.3, 3.6.3.10, 3.6.3.24, 3.6.3.44, 3.6.3.15, 3.6.3.5, 3.6.1.3, 3.6.1.15, 3.6.4.2, 3.6.4.3, 3.6.3.42, 3.6.3.11, 3.6.3.28, 3.6.3.30, 3.6.4.1, 3.6.4.11, 3.6.3.47, 3.6.4.6, 3.6.3.36, 3.6.3.21, 3.6.3.12, 3.6.3.18, 3.6.3.26, 3.6.3.27, 3.6.3.7, 3.6.4.9, 3.6.4.7, 3.6.3.46, 3.6.3.41, 3.6.3.49
   ATP + H2O → H+ + ADP + Phosphate  (cytoplasm)
   Genes: G_CCH04317__46__1 [CCH04317.1] or G_CCH04802__46__1 [CCH04802.1]
Subsystem: Biomass and maintenance functions

1. Selenophosphate synthase, EC 2.7.9.3
   ATP + H2O + Selenide → Phosphate + AMP + Selenophosphate  (cytoplasm)
   Genes: G_CCH05808__46__1 [CCH05808.1]
Subsystem: Selenoamino acid metabolism

1. Hydrogen peroxide reductase (thioredoxin), EC 1.11.1.15, 1.11.1.16
   Hydrogen peroxide + Reduced thioredoxin → Oxidized thioredoxin + 2 H2O  (cytoplasm)
   Genes: (G_CCH04574__46__1 [CCH04574.1] and G_CCH04573__46__1 [CCH04573.1]) or G_CCH04189__46__1 [CCH04189.1] or G_CCH08320__46__1 [CCH08320.1] or G_CCH08424__46__1 [CCH08424.1] or G_CCH09551__46__1 [CCH09551.1] or G_CCH08407__46__1 [CCH08407.1]
Subsystem: Cofactor and Prosthetic Group Metabolism

1. Flavodoxin reductase (NADPH)
   2 Flavodoxin semi oxidized + NADPH → 2 Flavodoxin reduced + H+ + NADP+  (cytoplasm)
   Genes: G_CCH04539__46__1 [CCH04539.1]
Subsystem: Iron uptake and metabolism

1. 3-oxoadipyl-CoA thiolase, EC 2.3.1.16, 2.3.1.174
   3-Oxoadipyl-CoA + CoA → Acetyl-CoA + Succinyl-CoA  (cytoplasm)
   Genes: G_CCH06052__46__1 [CCH06052.1] or G_CCH08067__46__1 [CCH08067.1] or G_CCH09117__46__1 [CCH09117.1] or G_CCH09405__46__1 [CCH09405.1] or G_CCH09756__46__1 [CCH09756.1] or G_CCH09763__46__1 [CCH09763.1] or G_CCH10050__46__1 [CCH10050.1] or G_CCH10054__46__1 [CCH10054.1] or G_CCH10329__46__1 [CCH10329.1] or G_CCH09578__46__1 [CCH09578.1]
Subsystem: Benzoate degradation

1. Glutathione peridoxase, EC 1.11.1.9
   2 Reduced glutathione + Hydrogen peroxide → 2 H2O + Oxidized glutathione  (cytoplasm)
   Genes: G_CCH08320__46__1 [CCH08320.1]
Subsystem: Glutathione metabolism

1. Hydroxymethylglutaryl-CoA lyase, EC 4.1.3.4
   Hydroxymethylglutaryl CoA → Acetyl-CoA + Acetoacetate  (cytoplasm)
   Genes: G_CCH06519__46__1 [CCH06519.1]
Subsystem: Terpenoid backbone biosynthesis

1. Acid phosphatase (FMN), EC 3.1.3.102, 3.1.3.2
   H2O + FMN → Phosphate + Riboflavin  (cytoplasm)
   Genes: G_CCH10083__46__1 [CCH10083.1]
Subsystem: Riboflavin metabolism